A KEGG organism pathway
Organism: Pandoraea pnomenusa DSM 16536 (Prokaryotes > Bacteria > Betaproteobacteria > Pandoraea)
The steps and any description are KEGG's general ones. This genome's genes are matched to them by orthology.

Reaction sequence 1
Step 1: Phosphoenolpyruvate + CO2 => Oxaloacetate. Orthophosphate + Oxaloacetate <=> H2O + Phosphoenolpyruvate + CO2 (R00345, EC 4.1.1.31). Catalysed by phosphoenolpyruvate carboxylase: LV28_21145.
Step 2: Oxaloacetate => (S)-Malate. (S)-Malate + NAD+ <=> Oxaloacetate + NADH + H+ (R00342, EC 1.1.1.37). Catalysed by malate dehydrogenase: LV28_23875.

Reaction sequence 2 (genes listed for only part of it)
Step 1: CO2 + D-Ribulose 1,5-bisphosphate => 3-Phospho-D-glycerate. Reaction R00024. No gene is listed for this step.
Step 2: 3-Phospho-D-glycerate => 3-Phospho-D-glyceroyl phosphate. ATP + 3-Phospho-D-glycerate <=> ADP + 3-Phospho-D-glyceroyl phosphate (R01512, EC 2.7.2.3). Catalysed by phosphoglycerate kinase: LV28_07685.
Step 3: 3-Phospho-D-glyceroyl phosphate => D-Glyceraldehyde 3-phosphate. D-Glyceraldehyde 3-phosphate + Orthophosphate + NAD+ <=> 3-Phospho-D-glyceroyl phosphate + NADH + H+ (R01061, EC 1.2.1.12). Catalysed by glyceraldehyde 3-phosphate dehydrogenase (phosphorylating): gapA (LV28_11060).
Step 4: D-Glyceraldehyde 3-phosphate <=> Glycerone phosphate (R01015, EC 5.3.1.1). Catalysed by triosephosphate isomerase (TIM): LV28_23645.
Step 5: D-Glyceraldehyde 3-phosphate + Glycerone phosphate => D-Fructose 1,6-bisphosphate. D-Fructose 1,6-bisphosphate <=> Glycerone phosphate + D-Glyceraldehyde 3-phosphate (R01068, EC 4.1.2.13). Catalysed by fructose-bisphosphate aldolase, class II: LV28_07675.
Step 6: D-Fructose 1,6-bisphosphate => D-Fructose 6-phosphate. D-Fructose 1,6-bisphosphate + H2O <=> D-Fructose 6-phosphate + Orthophosphate (R00762, EC 3.1.3.11). Catalysed by fructose-1,6-bisphosphatase I: LV28_06630.
Step 7: D-Fructose 6-phosphate + D-Glyceraldehyde 3-phosphate <=> D-Erythrose 4-phosphate + D-Xylulose 5-phosphate (R01067, EC 2.2.1.1). Catalysed by transketolase: LV28_11065.
Step 8: D-Erythrose 4-phosphate + Glycerone phosphate => Sedoheptulose 1,7-bisphosphate. Sedoheptulose 1,7-bisphosphate <=> Glycerone phosphate + D-Erythrose 4-phosphate (R01829, EC 4.1.2.13). Catalysed by fructose-bisphosphate aldolase, class II: LV28_07675.
Step 9: From the product of step 7: D-Erythrose 4-phosphate + D-Fructose 6-phosphate => Sedoheptulose 7-phosphate + D-Glyceraldehyde 3-phosphate. Sedoheptulose 7-phosphate + D-Glyceraldehyde 3-phosphate <=> D-Erythrose 4-phosphate + D-Fructose 6-phosphate (R08575, EC 2.2.1.2). Catalysed by transaldolase: LV28_00445.
Step 10: From the product of step 8: Sedoheptulose 1,7-bisphosphate => Sedoheptulose 7-phosphate. Reaction R01845. No gene is listed for this step.
Step 11: Sedoheptulose 7-phosphate + D-Glyceraldehyde 3-phosphate <=> D-Ribose 5-phosphate + D-Xylulose 5-phosphate (R01641, EC 2.2.1.1). Catalysed by transketolase: LV28_11065.
Step 12: D-Ribose 5-phosphate <=> D-Ribulose 5-phosphate (R01056, EC 5.3.1.6). Catalysed by ribose 5-phosphate isomerase A: LV28_00450.
Step 13: From the product of step 11: D-Xylulose 5-phosphate => D-Ribulose 5-phosphate. D-Ribulose 5-phosphate <=> D-Xylulose 5-phosphate (R01529, EC 5.1.3.1). Catalysed by ribulose-phosphate 3-epimerase: LV28_11610.
Step 14: D-Ribulose 5-phosphate => D-Ribulose 1,5-bisphosphate. Reaction R01523. No gene is listed for this step.

Further reactions
- (S)-Malate <=> Pyruvate + CO2. (S)-Malate + NADP+ <=> Pyruvate + CO2 + NADPH + H+ (R00216, EC 1.1.1.40). Catalysed by malate dehydrogenase (oxaloacetate-decarboxylating)(NADP+): LV28_08720, LV28_11105, LV28_13275.

The pathway described above: Carbon fixation in photosynthetic organisms - Pandoraea pnomenusa DSM 16536
KEGG pathway ppnm00710
Class: Metabolism > Energy metabolism

Modules complete in this genome
- CAM (Crassulacean acid metabolism), dark (M00168)
